# Biosynthesis of cofactors - Aquipluma nitroreducens (part 1 of 2)
KEGG pathway anf01240
Organism: Aquipluma nitroreducens (Prokaryotes > Bacteria > Bacteroidota > Aquipluma)
Genes are placed on KEGG's reference pathway by orthology. The organism may not use every step.
Class: Pathway map

## Heme biosynthesis, plants and bacteria, glutamate => heme (module M00121, complete in this genome)
1) L-Glutamate => L-Glutamyl-tRNA(Glu). tRNA(Glu) + L-Glutamate + ATP <=> L-Glutamyl-tRNA(Glu) + Diphosphate + AMP (R05578, EC 6.1.1.17). Catalysed by glutamyl-tRNA synthetase: AQPE_1402.
2) L-Glutamyl-tRNA(Glu) => (S)-4-Amino-5-oxopentanoate. L-Glutamyl-tRNA(Glu) + NADPH + H+ <=> (S)-4-Amino-5-oxopentanoate + tRNA(Glu) + NADP+ (R04109, EC 1.2.1.70). Catalysed by glutamyl-tRNA reductase: AQPE_3927.
3) (S)-4-Amino-5-oxopentanoate => 5-Aminolevulinate. 5-Aminolevulinate <=> (S)-4-Amino-5-oxopentanoate (R02272, EC 5.4.3.8). Catalysed by glutamate-1-semialdehyde 2,1-aminomutase: AQPE_3923.
4) 5-Aminolevulinate => Porphobilinogen. 2 5-Aminolevulinate <=> Porphobilinogen + 2 H2O (R00036, EC 4.2.1.24). Catalysed by porphobilinogen synthase: AQPE_3924.
5) Porphobilinogen => Hydroxymethylbilane. 4 Porphobilinogen + H2O <=> Hydroxymethylbilane + 4 Ammonia (R00084, EC 2.5.1.61). Catalysed by hydroxymethylbilane synthase: AQPE_3926.
6) Hydroxymethylbilane => Uroporphyrinogen III. Hydroxymethylbilane <=> Uroporphyrinogen III + H2O (R03165, EC 4.2.1.75). Catalysed by uroporphyrinogen-III synthase: AQPE_0017, AQPE_2321, AQPE_3925.
7) Uroporphyrinogen III => Coproporphyrinogen III. Uroporphyrinogen III <=> Coproporphyrinogen III + 4 CO2 (R03197, EC 4.1.1.37). Catalysed by uroporphyrinogen decarboxylase: AQPE_3921.
8) Coproporphyrinogen III => Protoporphyrinogen IX. Coproporphyrinogen III + Oxygen <=> Protoporphyrinogen IX + 2 CO2 + 2 H2O (R03220, EC 1.3.3.3). Catalysed by coproporphyrinogen III oxidase: AQPE_3918. Alternatively: Coproporphyrinogen III + 2 S-Adenosyl-L-methionine <=> Protoporphyrinogen IX + 2 CO2 + 2 L-Methionine + 2 5'-Deoxyadenosine (R06895, EC 1.3.98.3). Catalysed by oxygen-independent coproporphyrinogen III oxidase: AQPE_3920.
9) Protoporphyrinogen IX => Protoporphyrin. Protoporphyrinogen IX + 3 Oxygen <=> Protoporphyrin + 3 Hydrogen peroxide (R03222, EC 1.3.3.4). Catalysed by protoporphyrinogen/coproporphyrinogen III oxidase: AQPE_3919.
10) Protoporphyrin => Heme. Protoporphyrin + Fe2+ <=> Heme + 2 H+ (R00310, EC 4.98.1.1). Catalysed by protoporphyrin/coproporphyrin ferrochelatase: AQPE_0794.

## Cobalamin biosynthesis, cobyrinate a,c-diamide => cobalamin (module M00122, complete in this genome)
1) Cob(II)yrinate a,c diamide => Adenosyl cobyrinate a,c diamide. 2 ATP + 2 Cob(II)yrinate a,c diamide + [Reduced NADPH---hemoprotein reductase] <=> 2 Triphosphate + 2 Adenosyl cobyrinate a,c diamide + [Oxidized NADPH---hemoprotein reductase] (R12184, EC 2.5.1.17). Catalysed by cob(I)alamin adenosyltransferase: AQPE_3714; cob(I)alamin adenosyltransferase: AQPE_2467.
2) Adenosyl cobyrinate a,c diamide => Adenosyl cobyrinate hexaamide. Adenosyl cobyrinate a,c diamide + 4 L-Glutamine + 4 ATP + 4 H2O <=> Adenosyl cobyrinate hexaamide + 4 L-Glutamate + 4 Orthophosphate + 4 ADP (R05225, EC 6.3.5.10). Catalysed by adenosylcobyric acid synthase: AQPE_2464.
3) Adenosyl cobyrinate hexaamide => Adenosyl cobinamide. ATP + Adenosyl cobyrinate hexaamide + (R)-1-Aminopropan-2-ol <=> ADP + Orthophosphate + Adenosyl cobinamide (R07302, EC 6.3.1.10). Catalysed by adenosylcobinamide-phosphate synthase: AQPE_2457.
4) Adenosyl cobinamide => Adenosyl cobinamide phosphate. Adenosyl cobinamide + ATP <=> Adenosyl cobinamide phosphate + ADP (R05221, EC 2.7.1.156). Catalysed by adenosylcobinamide kinase / adenosylcobinamide-phosphate guanylyltransferase: AQPE_2460. Alternatively: Adenosyl cobinamide + GTP <=> Adenosyl cobinamide phosphate + GDP (R06558, EC 2.7.1.156). Catalysed by adenosylcobinamide kinase / adenosylcobinamide-phosphate guanylyltransferase: AQPE_2460.
* Alternative to steps 3-4: Adenosyl cobyrinate hexaamide => Adenosyl cobinamide phosphate. Adenosyl cobyrinate hexaamide + D-1-Aminopropan-2-ol O-phosphate + ATP <=> Adenosyl cobinamide phosphate + ADP + Orthophosphate (R06529, EC 6.3.1.10). Catalysed by adenosylcobinamide-phosphate synthase: AQPE_2457.
5) Adenosyl cobinamide phosphate => Adenosine-GDP-cobinamide. Adenosyl cobinamide phosphate + GTP <=> Adenosine-GDP-cobinamide + Diphosphate (R05222, EC 2.7.7.62). Catalysed by adenosylcobinamide kinase / adenosylcobinamide-phosphate guanylyltransferase: AQPE_2460.
6) New starting compound: Dimethylbenzimidazole => N1-(5-Phospho-alpha-D-ribosyl)-5,6-dimethylbenzimidazole. Nicotinate D-ribonucleotide + Dimethylbenzimidazole <=> Nicotinate + N1-(5-Phospho-alpha-D-ribosyl)-5,6-dimethylbenzimidazole + H+ (R04148, EC 2.4.2.21). Catalysed by nicotinate-nucleotide--dimethylbenzimidazole phosphoribosyltransferase: AQPE_2461.
7) N1-(5-Phospho-alpha-D-ribosyl)-5,6-dimethylbenzimidazole => alpha-Ribazole. N1-(5-Phospho-alpha-D-ribosyl)-5,6-dimethylbenzimidazole + H2O <=> alpha-Ribazole + Orthophosphate (R04594, EC 3.1.3.73). Catalysed by alpha-ribazole phosphatase: AQPE_2463.
8) Adenosine-GDP-cobinamide + alpha-Ribazole => Cobamide coenzyme. Cobamide coenzyme + GMP <=> Adenosine-GDP-cobinamide + alpha-Ribazole (R05223, EC 2.7.8.26). Catalysed by adenosylcobinamide-GDP ribazoletransferase: AQPE_2462.

## Tetrahydrofolate biosynthesis, GTP => THF (module M00126, complete in this genome)
1) GTP => Formamidopyrimidine nucleoside triphosphate. GTP + H2O <=> Formamidopyrimidine nucleoside triphosphate (R00428, EC 3.5.4.16). Catalysed by GTP cyclohydrolase IA: AQPE_3802, AQPE_5077.
2) Formamidopyrimidine nucleoside triphosphate => 2,5-Diaminopyrimidine nucleoside triphosphate. Formamidopyrimidine nucleoside triphosphate + H2O <=> 2,5-Diaminopyrimidine nucleoside triphosphate + Formate (R05046, EC 3.5.4.16). Catalysed by GTP cyclohydrolase IA: AQPE_3802, AQPE_5077.
3) 2,5-Diaminopyrimidine nucleoside triphosphate <=> 2,5-Diamino-6-(5'-triphosphoryl-3',4'-trihydroxy-2'-oxopentyl)-amino-4-oxopyrimidine (R05048, EC 3.5.4.16). Catalysed by GTP cyclohydrolase IA: AQPE_3802, AQPE_5077.
4) 2,5-Diamino-6-(5'-triphosphoryl-3',4'-trihydroxy-2'-oxopentyl)-amino-4-oxopyrimidine => 7,8-Dihydroneopterin 3'-triphosphate. 7,8-Dihydroneopterin 3'-triphosphate + H2O <=> 2,5-Diamino-6-(5'-triphosphoryl-3',4'-trihydroxy-2'-oxopentyl)-amino-4-oxopyrimidine (R04639, EC 3.5.4.16). Catalysed by GTP cyclohydrolase IA: AQPE_3802, AQPE_5077.
5) 7,8-Dihydroneopterin 3'-triphosphate => Dihydroneopterin phosphate. Reaction R04638. No gene is listed for this step.
6) Dihydroneopterin phosphate => 7,8-Dihydroneopterin. Reaction R04621. No gene is listed for this step.
* Alternative to steps 5-6: 7,8-Dihydroneopterin 3'-triphosphate => 7,8-Dihydroneopterin. 7,8-Dihydroneopterin 3'-triphosphate + 3 H2O <=> 7,8-Dihydroneopterin + 3 Orthophosphate (R04620, EC 3.1.3.1). Catalysed by alkaline phosphatase: AQPE_0472, AQPE_2997.
7) 7,8-Dihydroneopterin => 6-(Hydroxymethyl)-7,8-dihydropterin. 7,8-Dihydroneopterin <=> Glycolaldehyde + 6-(Hydroxymethyl)-7,8-dihydropterin (R03504, EC 4.1.2.25). Catalysed by 7,8-dihydroneopterin aldolase/epimerase/oxygenase: AQPE_1642.
8) 6-(Hydroxymethyl)-7,8-dihydropterin => 6-Hydroxymethyl-7,8-dihydropterin diphosphate. ATP + 6-(Hydroxymethyl)-7,8-dihydropterin <=> AMP + 6-Hydroxymethyl-7,8-dihydropterin diphosphate (R03503, EC 2.7.6.3). Catalysed by 2-amino-4-hydroxy-6-hydroxymethyldihydropteridine diphosphokinase: AQPE_1800.
9) From the product of step 7: 6-(Hydroxymethyl)-7,8-dihydropterin => Dihydropteroate. 6-(Hydroxymethyl)-7,8-dihydropterin + 4-Aminobenzoate <=> Dihydropteroate + H2O (R03066, EC 2.5.1.15). Catalysed by dihydropteroate synthase: AQPE_0787.
10) From the product of step 8: 6-Hydroxymethyl-7,8-dihydropterin diphosphate => Dihydropteroate. 6-Hydroxymethyl-7,8-dihydropterin diphosphate + 4-Aminobenzoate <=> Diphosphate + Dihydropteroate (R03067, EC 2.5.1.15). Catalysed by dihydropteroate synthase: AQPE_0787.
11) Dihydropteroate => Dihydrofolate. ATP + Dihydropteroate + L-Glutamate <=> ADP + Orthophosphate + Dihydrofolate (R02237, EC 6.3.2.12, 6.3.2.17). Catalysed by dihydrofolate synthase / folylpolyglutamate synthase: AQPE_3338.
12) Dihydrofolate <=> Tetrahydrofolate. Tetrahydrofolate + NAD+ <=> Dihydrofolate + NADH + H+ (R00936, EC 1.5.1.3). Catalysed by dihydrofolate reductase: AQPE_3153. Alternatively: Tetrahydrofolate + NADP+ <=> Dihydrofolate + NADPH + H+ (R00939, EC 1.5.1.3). Catalysed by dihydrofolate reductase: AQPE_3153.

## De novo pyrimidine biosynthesis, glutamine (+ PRPP) => UMP (module M00051, complete in this genome)
1) L-Glutamine => Carbamoyl phosphate. 2 ATP + L-Glutamine + HCO3- + H2O <=> 2 ADP + Orthophosphate + L-Glutamate + Carbamoyl phosphate (R00575, EC 6.3.5.5). Catalysed by carbamoyl-phosphate synthase large subunit: AQPE_0594; carbamoyl-phosphate synthase small subunit: AQPE_0595.
2) Carbamoyl phosphate => N-Carbamoyl-L-aspartate. Carbamoyl phosphate + L-Aspartate <=> Orthophosphate + N-Carbamoyl-L-aspartate (R01397, EC 2.1.3.2). Catalysed by aspartate carbamoyltransferase catalytic subunit: AQPE_0005; aspartate carbamoyltransferase regulatory subunit: AQPE_0006.
3) N-Carbamoyl-L-aspartate => (S)-Dihydroorotate. (S)-Dihydroorotate + H2O <=> N-Carbamoyl-L-aspartate (R01993, EC 3.5.2.3). Catalysed by dihydroorotase: AQPE_1777.
4) (S)-Dihydroorotate => Orotate. (S)-Dihydroorotate + Fumarate <=> Orotate + Succinate (R01867, EC 1.3.98.1). Catalysed by dihydroorotate dehydrogenase (fumarate): AQPE_1101, AQPE_3178, AQPE_4132. Alternatively: (S)-Dihydroorotate + NAD+ <=> Orotate + H+ + NADH (R01869, EC 1.3.1.14). Catalysed by dihydroorotate dehydrogenase electron transfer subunit: AQPE_4971; dihydroorotate dehydrogenase (NAD+) catalytic subunit: AQPE_4972.
5) Orotate + 5-Phospho-alpha-D-ribose 1-diphosphate => Orotidine 5'-phosphate. Orotidine 5'-phosphate + Diphosphate <=> Orotate + 5-Phospho-alpha-D-ribose 1-diphosphate (R01870, EC 2.4.2.10). Catalysed by orotate phosphoribosyltransferase: AQPE_0721.
6) Orotidine 5'-phosphate => UMP. Orotidine 5'-phosphate <=> UMP + CO2 (R00965, EC 4.1.1.23). Catalysed by orotidine-5'-phosphate decarboxylase: AQPE_1508.

## NAD biosynthesis, aspartate => quinolinate => NAD (module M00115, complete in this genome)
1) L-Aspartate => Iminoaspartate. L-Aspartate + Oxygen <=> Iminoaspartate + Hydrogen peroxide (R00481, EC 1.4.3.16). Catalysed by L-aspartate oxidase: AQPE_3079.
2) Iminoaspartate => Quinolinate. Quinolinate + 2 H2O + Orthophosphate <=> Iminoaspartate + Glycerone phosphate (R04292, EC 2.5.1.72). Catalysed by quinolinate synthase: AQPE_2607, AQPE_4331.
3) Quinolinate => Nicotinate D-ribonucleotide. Nicotinate D-ribonucleotide + Diphosphate + CO2 <=> Quinolinate + 5-Phospho-alpha-D-ribose 1-diphosphate (R03348, EC 2.4.2.19). Catalysed by nicotinate-nucleotide pyrophosphorylase (carboxylating): AQPE_3078.
4) Nicotinate D-ribonucleotide => Deamino-NAD+. ATP + Nicotinate D-ribonucleotide <=> Diphosphate + Deamino-NAD+ (R03005, EC 2.7.7.18). Catalysed by nicotinate-nucleotide adenylyltransferase: AQPE_1546.
5) Deamino-NAD+ => NAD+. ATP + Deamino-NAD+ + Ammonia <=> AMP + Diphosphate + NAD+ (R00189, EC 6.3.1.5). Catalysed by NAD+ synthase: AQPE_4750. Alternatively: ATP + Deamino-NAD+ + L-Glutamine + H2O <=> AMP + Diphosphate + NAD+ + L-Glutamate (R00257, EC 6.3.5.1). Catalysed by NAD+ synthase (glutamine-hydrolysing): AQPE_1372.

## Pyrimidine ribonucleotide biosynthesis, UMP => UDP/UTP,CDP/CTP (module M00052, complete in this genome)
1) UMP <=> UDP. ATP + UMP <=> ADP + UDP (R00158, EC 2.7.4.22). Catalysed by uridylate kinase: AQPE_2248.
2) UDP <=> UTP. ATP + UDP <=> ADP + UTP (R00156, EC 2.7.4.6). Catalysed by nucleoside-diphosphate kinase: AQPE_3794.
3) UTP => CTP. ATP + UTP + Ammonia <=> ADP + Orthophosphate + CTP (R00571, EC 6.3.4.2). Catalysed by CTP synthase: AQPE_0079. Alternatively: ATP + UTP + L-Glutamine + H2O <=> ADP + Orthophosphate + CTP + L-Glutamate (R00573, EC 6.3.4.2). Catalysed by CTP synthase: AQPE_0079.
4) CTP <=> CDP. ATP + CDP <=> ADP + CTP (R00570, EC 2.7.4.6). Catalysed by nucleoside-diphosphate kinase: AQPE_3794.

## Pantothenate biosynthesis, valine/L-aspartate => pantothenate (module M00119, complete in this genome)
1) L-Valine <=> 3-Methyl-2-oxobutanoic acid. L-Valine + 2-Oxoglutarate <=> 3-Methyl-2-oxobutanoic acid + L-Glutamate (R01214, EC 2.6.1.42). Catalysed by branched-chain amino acid aminotransferase: AQPE_2610, AQPE_4548.
2) 3-Methyl-2-oxobutanoic acid => 2-Dehydropantoate. 5,10-Methylenetetrahydrofolate + 3-Methyl-2-oxobutanoic acid + H2O <=> Tetrahydrofolate + 2-Dehydropantoate (R01226, EC 2.1.2.11). Catalysed by 3-methyl-2-oxobutanoate hydroxymethyltransferase: AQPE_3331.
3) 2-Dehydropantoate => (R)-Pantoate. (R)-Pantoate + NADP+ <=> 2-Dehydropantoate + NADPH + H+ (R02472, EC 1.1.1.169). Catalysed by 2-dehydropantoate 2-reductase: AQPE_1062.
4) New starting compound: L-Aspartate => beta-Alanine. L-Aspartate <=> beta-Alanine + CO2 (R00489, EC 4.1.1.11). Catalysed by aspartate 1-decarboxylase: AQPE_2050.
5) (R)-Pantoate + beta-Alanine => Pantothenate. ATP + (R)-Pantoate + beta-Alanine <=> AMP + Diphosphate + Pantothenate (R02473, EC 6.3.2.1). Catalysed by pantoate--beta-alanine ligase: AQPE_2049.

## Coenzyme A biosynthesis, pantothenate => CoA (module M00120, complete in this genome)
1) Pantothenate => D-4'-Phosphopantothenate. ATP + Pantothenate <=> ADP + D-4'-Phosphopantothenate (R03018, EC 2.7.1.33). Catalysed by type III pantothenate kinase: AQPE_2194, AQPE_3077.
2) D-4'-Phosphopantothenate => (R)-4'-Phosphopantothenoyl-L-cysteine. CTP + D-4'-Phosphopantothenate + L-Cysteine <=> CMP + Diphosphate + (R)-4'-Phosphopantothenoyl-L-cysteine (R04231, EC 6.3.2.5). Catalysed by phosphopantothenoylcysteine decarboxylase / phosphopantothenate---cysteine ligase: AQPE_5041.
3) (R)-4'-Phosphopantothenoyl-L-cysteine => Pantetheine 4'-phosphate. (R)-4'-Phosphopantothenoyl-L-cysteine <=> Pantetheine 4'-phosphate + CO2 (R03269, EC 4.1.1.36). Catalysed by phosphopantothenoylcysteine decarboxylase / phosphopantothenate---cysteine ligase: AQPE_5041.
4) Pantetheine 4'-phosphate => Dephospho-CoA. ATP + Pantetheine 4'-phosphate <=> Diphosphate + Dephospho-CoA (R03035, EC 2.7.7.3). Catalysed by pantetheine-phosphate adenylyltransferase: AQPE_0718.
5) Dephospho-CoA => CoA. ATP + Dephospho-CoA <=> ADP + CoA (R00130, EC 2.7.1.24). Catalysed by dephospho-CoA kinase: AQPE_0958.

## Adenine ribonucleotide biosynthesis, IMP => ADP,ATP (module M00049, complete in this genome)
1) IMP => N6-(1,2-Dicarboxyethyl)-AMP. GTP + IMP + L-Aspartate <=> GDP + Orthophosphate + N6-(1,2-Dicarboxyethyl)-AMP (R01135, EC 6.3.4.4). Catalysed by adenylosuccinate synthase: AQPE_3426.
2) N6-(1,2-Dicarboxyethyl)-AMP => AMP. N6-(1,2-Dicarboxyethyl)-AMP <=> Fumarate + AMP (R01083, EC 4.3.2.2). Catalysed by adenylosuccinate lyase: AQPE_4727.
3) AMP => ADP. ATP + AMP <=> 2 ADP (R00127, EC 2.7.4.3). Catalysed by adenylate kinase: AQPE_3494.
4) ADP => ATP. ATP + NDP <=> ADP + Nucleoside triphosphate (R00331, EC 2.7.4.6). Catalysed by nucleoside-diphosphate kinase: AQPE_3794.

## Lipoic acid biosynthesis, plants and bacteria, octanoyl-ACP => dihydrolipoyl-E2/H (module M00881, complete in this genome)
1) Octanoyl-[acp] => [Lipoyl-carrier protein E2]-N6-octanoyl-L-lysine. Octanoyl-[acp] + Lipoyl-carrier protein E2 <=> [Lipoyl-carrier protein E2]-N6-octanoyl-L-lysine + Acyl-carrier protein (R12427, EC 2.3.1.181). Catalysed by lipoyl(octanoyl) transferase: AQPE_2895.
2) [Lipoyl-carrier protein E2]-N6-octanoyl-L-lysine => Enzyme N6-(dihydrolipoyl)lysine. [Lipoyl-carrier protein E2]-N6-octanoyl-L-lysine + [Fe-S] cluster scaffold protein carrying a [4Fe-4S]2+ cluster + 2 S-Adenosyl-L-methionine + 2 Reduced [2Fe-2S] ferredoxin + 8 H+ <=> Enzyme N6-(dihydrolipoyl)lysine + [Fe-S] cluster scaffold protein + 2 Hydrogen sulfide + 4 Fe2+ + 2 L-Methionine + 2 5'-Deoxyadenosine + 2 Oxidized [2Fe-2S] ferredoxin (R12423, EC 2.8.1.8). Catalysed by lipoyl synthase: AQPE_2894, AQPE_4506.
3) From the substrate of step 1: Octanoyl-[acp] => [Glycine cleavage system H]-N6-octanoyl-L-lysine. Octanoyl-[acp] + Glycine cleavage system H <=> [Glycine cleavage system H]-N6-octanoyl-L-lysine + Acyl-carrier protein (R12428, EC 2.3.1.181). Catalysed by lipoyl(octanoyl) transferase: AQPE_2895.
4) [Glycine cleavage system H]-N6-octanoyl-L-lysine => Dihydrolipoylprotein. [Glycine cleavage system H]-N6-octanoyl-L-lysine + [Fe-S] cluster scaffold protein carrying a [4Fe-4S]2+ cluster + 2 S-Adenosyl-L-methionine + 2 Reduced [2Fe-2S] ferredoxin + 8 H+ <=> Dihydrolipoylprotein + [Fe-S] cluster scaffold protein + 2 Hydrogen sulfide + 4 Fe2+ + 2 L-Methionine + 2 5'-Deoxyadenosine + 2 Oxidized [2Fe-2S] ferredoxin (R12424, EC 2.8.1.8). Catalysed by lipoyl synthase: AQPE_2894, AQPE_4506.

## Riboflavin biosynthesis, plants and bacteria, GTP => riboflavin/FMN/FAD (module M00125, partly present)
1) GTP => 2,5-Diamino-6-(5-phospho-D-ribosylamino)pyrimidin-4(3H)-one. GTP + 4 H2O <=> Formate + 2,5-Diamino-6-(5-phospho-D-ribosylamino)pyrimidin-4(3H)-one + 2 Orthophosphate (R00425, EC 3.5.4.25). Catalysed by 3,4-dihydroxy 2-butanone 4-phosphate synthase / GTP cyclohydrolase II: AQPE_3323.
2) 2,5-Diamino-6-(5-phospho-D-ribosylamino)pyrimidin-4(3H)-one => 5-Amino-6-(5'-phosphoribosylamino)uracil. 2,5-Diamino-6-(5-phospho-D-ribosylamino)pyrimidin-4(3H)-one + H2O <=> 5-Amino-6-(5'-phosphoribosylamino)uracil + Ammonia (R03459, EC 3.5.4.26). Catalysed by diaminohydroxyphosphoribosylaminopyrimidine deaminase / 5-amino-6-(5-phosphoribosylamino)uracil reductase: AQPE_1866.
3) 5-Amino-6-(5'-phosphoribosylamino)uracil => 5-Amino-6-(5'-phospho-D-ribitylamino)uracil. 5-Amino-6-(5'-phospho-D-ribitylamino)uracil + NADP+ <=> 5-Amino-6-(5'-phosphoribosylamino)uracil + NADPH + H+ (R03458, EC 1.1.1.193). Catalysed by diaminohydroxyphosphoribosylaminopyrimidine deaminase / 5-amino-6-(5-phosphoribosylamino)uracil reductase: AQPE_1866.
4) 5-Amino-6-(5'-phospho-D-ribitylamino)uracil => 5-Amino-6-(1-D-ribitylamino)uracil. Reaction R07280. No gene is listed for this step.
5) New starting compound: D-Ribulose 5-phosphate => L-3,4-Dihydroxybutan-2-one 4-phosphate. D-Ribulose 5-phosphate <=> L-3,4-Dihydroxybutan-2-one 4-phosphate + Formate (R07281, EC 4.1.99.12). Catalysed by 3,4-dihydroxy 2-butanone 4-phosphate synthase / GTP cyclohydrolase II: AQPE_3323.
6) 5-Amino-6-(1-D-ribitylamino)uracil + L-3,4-Dihydroxybutan-2-one 4-phosphate => 6,7-Dimethyl-8-(D-ribityl)lumazine. 5-Amino-6-(1-D-ribitylamino)uracil + L-3,4-Dihydroxybutan-2-one 4-phosphate <=> 6,7-Dimethyl-8-(D-ribityl)lumazine + 2 H2O + Orthophosphate (R04457, EC 2.5.1.78). Catalysed by 6,7-dimethyl-8-ribityllumazine synthase: AQPE_3789.
7) 6,7-Dimethyl-8-(D-ribityl)lumazine => Riboflavin. 2 6,7-Dimethyl-8-(D-ribityl)lumazine <=> Riboflavin + 5-Amino-6-(1-D-ribitylamino)uracil (R00066, EC 2.5.1.9). Catalysed by riboflavin synthase: AQPE_1907.
8) Riboflavin => FMN. ATP + Riboflavin <=> ADP + FMN (R00549, EC 2.7.1.26). Catalysed by riboflavin kinase / FMN adenylyltransferase: AQPE_2884.
9) FMN => FAD. ATP + FMN <=> Diphosphate + FAD (R00161, EC 2.7.7.2). Catalysed by riboflavin kinase / FMN adenylyltransferase: AQPE_2884.

## Heme biosynthesis, bacteria, glutamyl-tRNA => coproporphyrin III => heme (module M00926, partly present)
1) L-Glutamyl-tRNA(Glu) => (S)-4-Amino-5-oxopentanoate. Reaction R04109 (AQPE_3927), as in step 2 of module M00121.
2) (S)-4-Amino-5-oxopentanoate => 5-Aminolevulinate. Reaction R02272 (AQPE_3923), as in step 3 of module M00121.
